SRR9206279.asm1 (Gibbons-Lab/2021_microbiome_course_data): ATP-driven transport
Organism: an organism or community that the file does not name
10 reactions and 5 genes.
The model file names no subsystems; reactions are grouped by the subsystem or pathway that their identifiers have in BiGG, VMH, KEGG or MetaCyc, so a group may be only a fragment of its pathway.

1. L-arginine transport via ABC system, EC 3.6.3.21
   L-Arginine [extracellular space] + ATP [cytosol] + H2O [cytosol] → ADP [cytosol] + L-Arginine [cytosol] + H+ [cytosol] + Phosphate [cytosol]
   Genes: k141_19_41 or k141_42_190 or k141_42_286

2. L-asparagine transport via ABC system
   L-Asparagine [extracellular space] + ATP [cytosol] + H2O [cytosol] → ADP [cytosol] + L-Asparagine [cytosol] + H+ [cytosol] + Phosphate [cytosol]
   Genes: k141_19_41 or k141_42_286

3. Glycine transport via ABC system
   ATP [cytosol] + Glycine [extracellular space] + H2O [cytosol] → ADP [cytosol] + Glycine [cytosol] + H+ [cytosol] + Phosphate [cytosol]
   Genes: k141_19_41 or k141_42_286

4. L-lysine transport via ABC system, EC 3.6.3.21
   ATP [cytosol] + H2O [cytosol] + L-Lysine [extracellular space] → ADP [cytosol] + H+ [cytosol] + L-Lysine [cytosol] + Phosphate [cytosol]
   Genes: k141_19_41 or k141_42_286

5. NAabc
   ATP [cytosol] + H2O [cytosol] + Sodium [extracellular space] → ADP [cytosol] + H+ [cytosol] + Sodium [cytosol] + Phosphate [cytosol]
   Genes: k141_5_104

6. PHEabc
   ATP [cytosol] + H2O [cytosol] + L-Phenylalanine [extracellular space] → ADP [cytosol] + H+ [cytosol] + L-Phenylalanine [cytosol] + Phosphate [cytosol]
   Genes: k141_19_41 or k141_42_286

7. L-serine transport via ABC system
   ATP [cytosol] + H2O [cytosol] + L-Serine [extracellular space] → ADP [cytosol] + H+ [cytosol] + Phosphate [cytosol] + L-Serine [cytosol]
   Genes: k141_19_41 or k141_42_286

8. L-threonine transport via ABC system
   ATP [cytosol] + H2O [cytosol] + L-Threonine [extracellular space] → ADP [cytosol] + H+ [cytosol] + Phosphate [cytosol] + L-Threonine [cytosol]
   Genes: k141_19_41 or k141_42_286 or k141_43_50

9. TRPabc
   ATP [cytosol] + H2O [cytosol] + L-Tryptophan [extracellular space] → ADP [cytosol] + H+ [cytosol] + Phosphate [cytosol] + L-Tryptophan [cytosol]
   Genes: k141_19_41 or k141_42_286

10. TYRabc
   ATP [cytosol] + H2O [cytosol] + L-Tyrosine [extracellular space] → ADP [cytosol] + H+ [cytosol] + Phosphate [cytosol] + L-Tyrosine [cytosol]
   Genes: k141_19_41 or k141_42_286